Degradation of aromatic compounds - Candidatus Ecksteinia adelgidicola
KEGG pathway eag01220
Organism: Candidatus Ecksteinia adelgidicola (Prokaryotes > Bacteria > other Gammaproteobacteria > unclassified Gammaproteobacteria)
The steps and any description are KEGG's general ones. This genome's genes are matched to them by orthology.
Only part of this genome's gene assignments is listed here.
Class: Pathway map

Reactions
Phenol => 4-Hydroxybenzoate. 4-Hydroxybenzoate <=> Phenol + CO2 (R01238, EC 4.1.1.61). Catalysed by flavin prenyltransferase: ubiX (F7X37_00257).
